One subsystem of AGORA2 Escherichia coli KTE153, a genome-scale metabolic model of Escherichia coli KTE153, version 2.01: 15 reactions and 23 genes.

reaction | equation | compartment | EC | gene rule | PMID
4-amino-5-hydroxymethyl-2-methylpyrimidine synthetase | 5-amino-1-(5-phospho-D-ribosyl)imidazole + H2O => 4-Amino-5-hydroxymethyl-2-methylpyrimidine + glycolaldehyde + 0.5 O2 + phosphate | cytosol | - | WKA_RS02660 | -
hydroxymethylpyrimidine kinase (ATP) | 4-Amino-5-hydroxymethyl-2-methylpyrimidine + ATP => 4-Amino-2-methyl-5-phosphomethylpyrimidine + ADP + H+ | cytosol | 2.7.1.49 | WKA_RS12135 | -
phosphomethylpyrimidine kinase | 4-Amino-2-methyl-5-phosphomethylpyrimidine + ATP => 2-Methyl-4-amino-5-hydroxymethylpyrimidine diphosphate + ADP | cytosol | 2.7.4.7 | 1169393.3.2281_18.peg | -
thiamine-phosphate diphosphorylase | 2-Methyl-4-amino-5-hydroxymethylpyrimidine diphosphate + 4-Methyl-5-(2-phosphoethyl)-thiazole + H+ => Diphosphate + Thiamin monophosphate | cytosol | 2.5.1.3 | WKA_RS02665 | -
Thiamin Phosphatase | H2O + Thiamin monophosphate => phosphate + Thiamin | cytosol | 3.1.3.1, 3.1.3.100, 3.1.3.2 | WP_001298457.1 | -
thiamine kinase | ATP + Thiamin => ADP + H+ + Thiamin monophosphate | cytosol | 2.7.1.89 | WKA_RS17275 or WP_001116601.1 | -
thiamine-phosphate kinase | ATP + Thiamin monophosphate => ADP + Thiamine diphosphate | cytosol | 2.7.4.16 | WP_000742109.1 or WKA_RS20280 | -
Thiamine-phosphate diphosphorylase | 2-Methyl-4-amino-5-hydroxymethylpyrimidine diphosphate + 4-Methyl-5-[2-(phosphonooxy)ethyl]-1,3-thiazole-2-carboxylate + 2 H+ <=> CO2 + Diphosphate + Thiamin monophosphate | cytosol | - | 1169393.3.4269_5.peg | -
thiaminase | H2O + Thiamin => 4-Amino-5-hydroxymethyl-2-methylpyrimidine + 4-Methyl-5-(2-hydroxyethyl)-thiazole + H+ | cytosol | 3.5.99.2 | WKA_RS19240 or WP_000766877.1 or WP_001237080.1 | -
hydroxyethylthiazole kinase | 4-Methyl-5-(2-hydroxyethyl)-thiazole + ATP => 4-Methyl-5-(2-phosphoethyl)-thiazole + ADP + H+ | cytosol | 2.7.1.50 | WKA_RS12130 or WP_001195613.1 | -
4-amino-2-methyl-5-phosphomethylpyrimidine synthetase | 5-amino-1-(5-phospho-D-ribosyl)imidazole + H2O + NAD+ => 4-Amino-2-methyl-5-phosphomethylpyrimidine + 2 Formate + 3 H+ + NADH | cytosol | - | - | -
4-amino-2-methyl-5-phosphomethylpyrimidine synthetase | 5-amino-1-(5-phospho-D-ribosyl)imidazole + S-Adenosyl-L-methionine => 4-Amino-2-methyl-5-phosphomethylpyrimidine + carbon monoxide + 5-Deoxyadenosine + Formate + 2 H+ + L-methionine | cytosol | - | 1169393.3.4270_16.peg | -
tRNA uracil 4-sulfurtransferase | Adenylyl-[ThiS protein] + S-sulfanylcysteine-[IscS protein] + NADPH <=> AMP + HS-[IscS protein] + NADP+ + Thiocarboxy-[ThiS protein] | cytosol | - | 1169393.3.573_15.peg | -
Thiazole synthase | 1-deoxy-D-xylulose 5-phosphate + Iminoglycine + Thiocarboxy-[ThiS protein] <=> 2-[(2R,5Z)-2-Carboxy-4-methylthiazol-5(2H)-ylidene]ethyl phosphate + 2 H2O + H+ + [ThiS protein] | cytosol | - | 1169393.3.4266.peg | -
thiazole phosphate synthesis | ATP + L-cysteine + 1-deoxy-D-xylulose 5-phosphate + L-tyrosine => 4-Hydroxy-benzyl alcohol + 4-Methyl-5-(2-phosphoethyl)-thiazole + L-alanine + AMP + CO2 + H2O + H+ + Diphosphate | cytosol | - | unknown gene and (WP_001166248.1 or WKA_RS02675) and WP_000144571.1 and unknown gene and WKA_RS02670 and WKA_RS02680 | -

Subsystem: Thiamine metabolism